Pathway: Biosynthesis of nucleotide sugars - Marinobacterium aestuarii
KEGG pathway mars01250
Organism: Marinobacterium aestuarii (Prokaryotes > Bacteria > other Gammaproteobacteria > Marinobacterium)
The steps and any description are KEGG's general ones. This genome's genes are matched to them by orthology.
Class: Pathway map

UDP-MurNAc biosynthesis, Fru-6P => UDP-MurNAc (module M00995, complete in this genome)
1. D-Fructose 6-phosphate => D-Glucosamine 6-phosphate. L-Glutamine + D-Fructose 6-phosphate <=> L-Glutamate + D-Glucosamine 6-phosphate (R00768, EC 2.6.1.16). Catalysed by glutamine---fructose-6-phosphate transaminase (isomerizing): A8C75_22700.
2. D-Glucosamine 6-phosphate => alpha-D-Glucosamine 1-phosphate. alpha-D-Glucosamine 1-phosphate <=> D-Glucosamine 6-phosphate (R02060, EC 5.4.2.10). Catalysed by phosphoglucosamine mutase: A8C75_22285.
3. alpha-D-Glucosamine 1-phosphate => N-Acetyl-alpha-D-glucosamine 1-phosphate. Acetyl-CoA + alpha-D-Glucosamine 1-phosphate <=> CoA + N-Acetyl-alpha-D-glucosamine 1-phosphate (R05332, EC 2.3.1.157). Catalysed by bifunctional UDP-N-acetylglucosamine pyrophosphorylase / glucosamine-1-phosphate N-acetyltransferase: A8C75_22705.
4. N-Acetyl-alpha-D-glucosamine 1-phosphate => UDP-N-acetyl-alpha-D-glucosamine. UTP + N-Acetyl-alpha-D-glucosamine 1-phosphate <=> Diphosphate + UDP-N-acetyl-alpha-D-glucosamine (R00416, EC 2.7.7.23). Catalysed by bifunctional UDP-N-acetylglucosamine pyrophosphorylase / glucosamine-1-phosphate N-acetyltransferase: A8C75_22705.
5. UDP-N-acetyl-alpha-D-glucosamine => UDP-N-acetyl-3-(1-carboxyvinyl)-D-glucosamine. Phosphoenolpyruvate + UDP-N-acetyl-alpha-D-glucosamine <=> UDP-N-acetyl-3-(1-carboxyvinyl)-D-glucosamine + Orthophosphate (R00660, EC 2.5.1.7). Catalysed by UDP-N-acetylglucosamine 1-carboxyvinyltransferase: A8C75_05845.
6. UDP-N-acetyl-3-(1-carboxyvinyl)-D-glucosamine => UDP-N-acetylmuramate. UDP-N-acetylmuramate + NAD+ <=> UDP-N-acetyl-3-(1-carboxyvinyl)-D-glucosamine + NADH + H+ (R03191, EC 1.3.1.98). Catalysed by UDP-N-acetylmuramate dehydrogenase: A8C75_09175. Alternatively: UDP-N-acetylmuramate + NADP+ <=> UDP-N-acetyl-3-(1-carboxyvinyl)-D-glucosamine + NADPH + H+ (R03192, EC 1.3.1.98). Catalysed by UDP-N-acetylmuramate dehydrogenase: A8C75_09175.

CMP-KDO biosynthesis, ribulose-5P => CMP-KDO (module M00063, complete in this genome)
1. D-Ribulose 5-phosphate => D-Arabinose 5-phosphate. D-Arabinose 5-phosphate <=> D-Ribulose 5-phosphate (R01530, EC 5.3.1.13). Catalysed by arabinose-5-phosphate isomerase: A8C75_05810.
2. D-Arabinose 5-phosphate => 3-Deoxy-D-manno-octulosonate 8-phosphate. 3-Deoxy-D-manno-octulosonate 8-phosphate + Orthophosphate <=> Phosphoenolpyruvate + D-Arabinose 5-phosphate + H2O (R03254, EC 2.5.1.55). Catalysed by 2-dehydro-3-deoxyphosphooctonate aldolase (KDO 8-P synthase): A8C75_16865.
3. 3-Deoxy-D-manno-octulosonate 8-phosphate => 3-Deoxy-D-manno-octulosonate. 3-Deoxy-D-manno-octulosonate 8-phosphate + H2O <=> 3-Deoxy-D-manno-octulosonate + Orthophosphate (R03350, EC 3.1.3.45). Catalysed by 3-deoxy-D-manno-octulosonate 8-phosphate phosphatase (KDO 8-P phosphatase): A8C75_05805.
4. 3-Deoxy-D-manno-octulosonate => CMP-3-deoxy-D-manno-octulosonate. CTP + 3-Deoxy-D-manno-octulosonate <=> Diphosphate + CMP-3-deoxy-D-manno-octulosonate (R03351, EC 2.7.7.38). Catalysed by 3-deoxy-manno-octulosonate cytidylyltransferase (CMP-KDO synthetase): A8C75_08130.

dTDP-L-Rha biosynthesis, Glc-1P => dTDP-L-Rha (module M00793, complete in this genome)
1. D-Glucose 1-phosphate => dTDP-glucose. dTTP + D-Glucose 1-phosphate <=> Diphosphate + dTDP-glucose (R02328, EC 2.7.7.24). Catalysed by glucose-1-phosphate thymidylyltransferase: A8C75_04370.
2. dTDP-glucose => dTDP-4-oxo-6-deoxy-D-glucose. dTDP-glucose <=> dTDP-4-oxo-6-deoxy-D-glucose + H2O (R06513, EC 4.2.1.46). Catalysed by dTDP-glucose 4,6-dehydratase: A8C75_04360.
3. dTDP-4-oxo-6-deoxy-D-glucose <=> dTDP-4-dehydro-beta-L-rhamnose (R06514, EC 5.1.3.13). Catalysed by dTDP-4-dehydrorhamnose 3,5-epimerase: A8C75_04375.
4. dTDP-4-dehydro-beta-L-rhamnose => dTDP-L-rhamnose. dTDP-L-rhamnose + NADP+ <=> dTDP-4-dehydro-beta-L-rhamnose + NADPH + H+ (R02777, EC 1.1.1.133). Catalysed by dTDP-4-dehydrorhamnose reductase: A8C75_04365, A8C75_21130.

UDP-GalNAcA biosynthesis, UDP-GlcNAc => UDP-GalNAcA (module M01036, complete in this genome)
1. UDP-N-acetyl-alpha-D-glucosamine => UDP-N-acetyl-2-amino-2-deoxy-D-glucuronate. UDP-N-acetyl-alpha-D-glucosamine + 2 NAD+ + H2O <=> UDP-N-acetyl-2-amino-2-deoxy-D-glucuronate + 2 NADH + 2 H+ (R00421, EC 1.1.1.136). Catalysed by UDP-N-acetyl-D-glucosamine/UDP-N-acetyl-D-galactosamine dehydrogenase: A8C75_04350, A8C75_08335.
2. UDP-N-acetyl-2-amino-2-deoxy-D-glucuronate <=> UDP-N-acetyl-D-galactosaminuronic acid (R08706, EC 5.1.3.45). Catalysed by UDP-N-acetylglucosamine/UDP-N-acetyl-alpha-D-glucosaminouronate 4-epimerase: A8C75_04400, A8C75_08465.
3. From the substrate of step 1: UDP-N-acetyl-alpha-D-glucosamine <=> UDP-N-acetyl-D-galactosamine (R00418, EC 5.1.3.7). Catalysed by UDP-N-acetylglucosamine/UDP-N-acetyl-alpha-D-glucosaminouronate 4-epimerase: A8C75_04400, A8C75_08465.
4. UDP-N-acetyl-D-galactosamine => UDP-N-acetyl-D-galactosaminuronic acid. UDP-N-acetyl-D-galactosamine + 2 NAD+ + H2O <=> UDP-N-acetyl-D-galactosaminuronic acid + 2 NADH + 2 H+ (R06894, EC 1.1.1.-). Catalysed by UDP-N-acetyl-D-glucosamine/UDP-N-acetyl-D-galactosamine dehydrogenase: A8C75_04350, A8C75_08335.

UDP-MurNAc biosynthesis, anhMurNAc => UDP-MurNAc (module M00996, complete in this genome)
1. 1,6-Anhydro-N-acetyl-beta-muramate => N-Acetylmuramic acid 6-phosphate. ATP + 1,6-Anhydro-N-acetyl-beta-muramate + H2O <=> ADP + N-Acetylmuramic acid 6-phosphate (R12755, EC 2.7.1.170). Catalysed by anhydro-N-acetylmuramic acid kinase: A8C75_22070.
2. N-Acetylmuramic acid 6-phosphate => N-Acetylmuramate. N-Acetylmuramic acid 6-phosphate + H2O <=> N-Acetylmuramate + Orthophosphate (R11785, EC 3.1.3.105). Catalysed by N-acetyl-D-muramate 6-phosphate phosphatase: A8C75_04985.
3. N-Acetylmuramate => N-Acetylmuramic acid alpha-1-phosphate. N-Acetylmuramate + ATP <=> N-Acetylmuramic acid alpha-1-phosphate + ADP (R11024, EC 2.7.1.221). Catalysed by N-acetylmuramate 1-kinase: A8C75_04530.
4. N-Acetylmuramic acid alpha-1-phosphate => UDP-N-acetylmuramate. N-Acetylmuramic acid alpha-1-phosphate + UTP <=> UDP-N-acetylmuramate + Diphosphate (R11025, EC 2.7.7.99). Catalysed by N-acetyl-alpha-D-muramate 1-phosphate uridylyltransferase: A8C75_04535.

UDP-GlcA/GalA biosynthesis, UDP-Glc => UDP-GlcA => UDP-GalA (module M00999, complete in this genome)
1. UDP-glucose => UDP-glucuronate. UDP-glucose + H2O + 2 NAD+ <=> UDP-glucuronate + 2 NADH + 2 H+ (R00286, EC 1.1.1.22). Catalysed by UDPglucose 6-dehydrogenase: A8C75_05090, A8C75_15045.
2. UDP-glucuronate <=> UDP-D-galacturonate (R01385, EC 5.1.3.6). Catalysed by UDP-glucuronate 4-epimerase: A8C75_05095.

UDP-ManNAcA biosynthesis, UDP-GlcNAc => UDP-ManNAcA (module M01014, complete in this genome)
1. UDP-N-acetyl-alpha-D-glucosamine <=> UDP-N-acetyl-D-mannosamine (R00420, EC 5.1.3.14). Catalysed by UDP-N-acetylglucosamine 2-epimerase (non-hydrolysing): A8C75_00920, A8C75_08325.
2. UDP-N-acetyl-D-mannosamine => UDP-N-acetyl-D-mannosaminouronate. UDP-N-acetyl-D-mannosamine + 2 NAD+ + H2O <=> UDP-N-acetyl-D-mannosaminouronate + 2 NADH + 2 H+ (R03317, EC 1.1.1.336). Catalysed by UDP-N-acetyl-D-mannosaminuronic acid dehydrogenase: A8C75_00925, A8C75_08330.

UDP-Glc biosynthesis, Glc => UDP-Glc (module M00549, partly present)
1. alpha-D-Glucose => alpha-D-Glucose 6-phosphate. ATP + alpha-D-Glucose <=> ADP + alpha-D-Glucose 6-phosphate (R01786, EC 2.7.1.2). Catalysed by glucokinase: A8C75_11760.
2. alpha-D-Glucose 6-phosphate => D-Glucose 1-phosphate. Reaction R00959. No gene is listed for this step.
3. D-Glucose 1-phosphate => UDP-glucose. UTP + D-Glucose 1-phosphate <=> Diphosphate + UDP-glucose (R00289, EC 2.7.7.9). Catalysed by UTP--glucose-1-phosphate uridylyltransferase: A8C75_05100.

GDP-Man biosynthesis, Man => GDP-Man (module M01015, partly present)
1. D-Mannose => D-Mannose 6-phosphate. Reaction R01326. No gene is listed for this step.
2. D-Mannose 6-phosphate <=> D-Mannose 1-phosphate (R01818, EC 5.4.2.8). Catalysed by phosphomannomutase: A8C75_15040.
3. D-Mannose 1-phosphate => GDP-mannose. GTP + D-Mannose 1-phosphate <=> Diphosphate + GDP-mannose (R00885, EC 2.7.7.13). Catalysed by mannose-1-phosphate guanylyltransferase: A8C75_04380.

Further reactions
  UDP-N-acetyl-alpha-D-glucosamine => UDP-2-acetamido-4-dehydro-2,6-dideoxyglucose. UDP-N-acetyl-alpha-D-glucosamine <=> UDP-2-acetamido-4-dehydro-2,6-dideoxyglucose + H2O (R10266, EC 4.2.1.135). Catalysed by UDP-N-acetylglucosamine 4,6-dehydratase: A8C75_04430.
  Sedoheptulose 7-phosphate <=> D-glycero-beta-D-manno-Heptose 7-phosphate (R05645, EC 5.3.1.28). Catalysed by D-sedoheptulose 7-phosphate isomerase: A8C75_05200.
  CDP-4-dehydro-6-deoxy-D-glucose => CDP-4-dehydro-3,6-dideoxy-D-glucose. CDP-4-dehydro-3,6-dideoxy-D-glucose + NAD+ + H2O <=> CDP-4-dehydro-6-deoxy-D-glucose + NADH + H+ (R03391, EC 1.17.1.1). Catalysed by CDP-4-dehydro-6-deoxyglucose reductase, E3: A8C75_21695.
  CDP-4-dehydro-6-deoxy-D-glucose => CDP-4-dehydro-3,6-dideoxy-D-glucose. CDP-4-dehydro-3,6-dideoxy-D-glucose + NADP+ + H2O <=> CDP-4-dehydro-6-deoxy-D-glucose + NADPH + H+ (R03392, EC 1.17.1.1). Catalysed by CDP-4-dehydro-6-deoxyglucose reductase, E3: A8C75_21695.
  Sedoheptulose 7-phosphate <=> D-glycero-alpha-D-manno-Heptose 7-phosphate (R09769, EC 5.3.1.28). Catalysed by D-sedoheptulose 7-phosphate isomerase: A8C75_05200.
  UDP-N,N'-diacetylbacillosamine => 2,4-Diacetamido-2,4,6-trideoxy-D-mannopyranose. UDP-N,N'-diacetylbacillosamine + H2O <=> UDP + 2,4-Diacetamido-2,4,6-trideoxy-D-mannopyranose (R10187, EC 3.2.1.184). Catalysed by GDP/UDP-N,N'-diacetylbacillosamine 2-epimerase (hydrolysing): A8C75_01305.
  UDP-glucose <=> UDP-alpha-D-galactose (R00291, EC 5.1.3.2). Catalysed by UDP-glucose 4-epimerase: A8C75_01005, A8C75_08310, A8C75_08460.
  alpha-D-Glucose 6-phosphate <=> D-Fructose 6-phosphate (R13199, EC 5.3.1.9). Catalysed by glucose-6-phosphate isomerase: A8C75_14335, A8C75_15050.
  N-Acetyl-D-glucosamine => N-Acetyl-alpha-D-glucosamine 1-phosphate. N-Acetyl-D-glucosamine + ATP <=> N-Acetyl-alpha-D-glucosamine 1-phosphate + ADP (R08968, EC 2.7.1.162, 2.7.1.-). Catalysed by N-acetylmuramate 1-kinase: A8C75_04530.
  D-Fructose => D-Fructose 6-phosphate. ATP + D-Fructose <=> ADP + D-Fructose 6-phosphate (R00760, EC 2.7.1.4). Catalysed by fructokinase: A8C75_11075.

Modules complete in this genome
  CMP-KDO biosynthesis, ribulose-5P => CMP-KDO (M00063)
  dTDP-L-Rha biosynthesis, Glc-1P => dTDP-L-Rha (M00793)
  UDP-GlcNAc biosynthesis, prokaryotes, Fru-6P => UDP-GlcNAc (M00909)
  UDP-MurNAc biosynthesis, Fru-6P => UDP-MurNAc (M00995)
  UDP-GalNAcA biosynthesis, UDP-GlcNAc => UDP-GalNAcA (M01036)
  UDP-GlcA/GalA biosynthesis, UDP-Glc => UDP-GlcA => UDP-GalA (M00999)
  UDP-ManNAcA biosynthesis, UDP-GlcNAc => UDP-ManNAcA (M01014)
  UDP-MurNAc biosynthesis, anhMurNAc => UDP-MurNAc (M00996)
